Gut microbiome atlas model msp_0763: genome-scale metabolic model of Oscillibacter sp. ER4 / Firmicutes bacterium CAG:129 59 24 (metagenomic species pangenome msp_0763)
An automatically built model of a metagenomic species pangenome from the Human Gut Microbiome Atlas. It has no gene rules.

The model has 1448 reactions, 1492 metabolites and 0 genes. Metabolites by compartment: cytosol 1347, boundary 144, extracellularC 1.
The model file names no subsystems; reactions are grouped by the subsystem or pathway that their identifiers have in BiGG, VMH, KEGG or MetaCyc, so a group may be only a fragment of its pathway.

Subsystems (reactions, genes):
- Reactions with no subsystem: 406, 0
- Transport: 155, 0
- Exchange and demand reactions: 135, 0
- Purine metabolism: 67, 0
- Pyrimidine metabolism: 48, 0
- Porphyrin and chlorophyll metabolism: 39, 0
- Cysteine and methionine metabolism: 25, 0
- Glycine, serine and threonine metabolism: 23, 0
- Arginine and proline metabolism: 23, 0
- Glycolysis / Gluconeogenesis: 18, 0
- Phenylalanine, tyrosine and tryptophan biosynthesis: 18, 0
- Metabolism of xenobiotics by cytochrome P450: 18, 0
- Aminoacyl-tRNA biosynthesis: 18, 0
- Nicotinate and nicotinamide metabolism: 17, 0
- Terpenoid backbone biosynthesis: 17, 0
- One carbon pool by folate: 16, 0
- Biosynthesis of 12-, 14- and 16-membered macrolides: 16, 0
- Fatty acid biosynthesis: 15, 0
- Alanine, aspartate and glutamate metabolism: 14, 0
- Pantothenate and CoA biosynthesis: 11, 0
- Amino sugar and nucleotide sugar metabolism: 11, 0
- Starch and sucrose metabolism: 11, 0
- Thiamine metabolism: 11, 0
- Glycerolipid metabolism: 11, 0
- Pentose phosphate pathway: 11, 0
- Glycerophospholipid metabolism: 10, 0
- Lysine biosynthesis: 10, 0
- Drug metabolism - other enzymes: 10, 0
- Ubiquinone and other terpenoid-quinone biosynthesis: 9, 0
- Valine, leucine and isoleucine biosynthesis: 9, 0
- Peptidoglycan biosynthesis: 9, 0
- Pyruvate metabolism: 8, 0
- Phenylalanine metabolism: 8, 0
- Histidine metabolism: 8, 0
- Glutathione metabolism: 7, 0
- Glyoxylate and dicarboxylate metabolism: 7, 0
- Galactose metabolism: 7, 0
- Fructose and mannose metabolism: 7, 0
- Butanoate metabolism: 7, 0
- Cyanoamino acid metabolism: 7, 0
- Methane metabolism: 6, 0
- Riboflavin metabolism: 6, 0
- Fatty Acid Degradation: 6, 0
- Pentose and glucuronate interconversions: 6, 0
- Citrate cycle (TCA cycle): 6, 0
- Vitamin B6 metabolism: 5, 0
- Folate biosynthesis: 5, 0
- Nitrogen metabolism: 4, 0
- Carbon fixation in photosynthetic organisms: 4, 0
- Propanoate metabolism: 4, 0
- Sphingolipid metabolism: 4, 0
- Aminobenzoate degradation: 4, 0
- Selenocompound metabolism: 4, 0
- Taurine and hypotaurine metabolism: 3, 0
- D-Glutamine and D-glutamate metabolism: 3, 0
- Streptomycin biosynthesis: 3, 0
- Tryptophan metabolism: 3, 0
- Valine, leucine and isoleucine degradation: 3, 0
- Benzoate degradation: 3, 0
- Styrene degradation: 3, 0
- Arachidonic acid metabolism: 3, 0
- Chloroalkane and chloroalkene degradation: 3, 0
- alpha-Linolenic acid metabolism: 3, 0
- Nitrotoluene degradation: 3, 0
- D-Alanine metabolism: 2, 0
- Synthesis and degradation of ketone bodies: 2, 0
- beta-Alanine metabolism: 2, 0
- Sulfur metabolism: 2, 0
- Biotin metabolism: 2, 0
- Inositol phosphate metabolism: 2, 0
- Tyrosine metabolism: 2, 0
- Lipopolysaccharide biosynthesis: 2, 0
- Caprolactam degradation: 2, 0
- Phosphonate and phosphinate metabolism: 2, 0
- Phenylpropanoid biosynthesis: 2, 0
- Atrazine degradation: 2, 0
- Butirosin and neomycin biosynthesis: 2, 0
- Polyketide sugar unit biosynthesis: 2, 0
- Naphthalene degradation: 2, 0
- glycine betaine biosynthesis IV (from glycine): 2, 0
- tetrahydropteridine recycling: 2, 0
- Lipoic acid metabolism: 2, 0
- (aminomethyl)phosphonate degradation: 1, 0
- pyruvate fermentation to acetate and lactate I: 1, 0
- superoxide radicals degradation: 1, 0
- S-methyl-5-thio-alpha-D-ribose 1-phosphate degradation II: 1, 0
- choline-O-sulfate degradation: 1, 0
- Fatty acid elongation: 1, 0
- sedoheptulose bisphosphate bypass: 1, 0
- L-lysine biosynthesis I: 1, 0
- C5-Branched dibasic acid metabolism: 1, 0
- Lysine degradation: 1, 0
- superpathway of seleno-compound metabolism: 1, 0
- arachidonate metabolites biosynthesis: 1, 0
- D-Arginine and D-ornithine metabolism: 1, 0
- lactose degradation II: 1, 0
- Chlorocyclohexane and chlorobenzene degradation: 1, 0
- poly(ribitol phosphate) wall teichoic acid biosynthesis I (B. subtilis): 1, 0
- acetyl-CoA fermentation to butanoate II: 1, 0
- Biosynthesis of ansamycins: 1, 0
- long-chain fatty acid activation: 1, 0
- Ether lipid metabolism: 1, 0
- Glycosphingolipid biosynthesis - ganglio series: 1, 0
- Penicillin and cephalosporin biosynthesis: 1, 0
- Carotenoid biosynthesis: 1, 0
- vancomycin resistance I: 1, 0
- Ascorbate and aldarate metabolism: 1, 0
- Biosynthesis of unsaturated fatty acids: 1, 0
- enterobacterial common antigen biosynthesis: 1, 0
- superpathway of cytosolic glycolysis (plants), pyruvate dehydrogenase and TCA cycle: 1, 0
- superpathway of fatty acid biosynthesis II (plant): 1, 0
- spermine and spermidine degradation I: 1, 0
- superpathway of phospholipid biosynthesis I (bacteria): 1, 0
- Drug metabolism - cytochrome P450: 1, 0
- Fluorobenzoate degradation: 1, 0
- sulfide oxidation III (persulfide dioxygenase): 1, 0
- ketogluconate metabolism: 1, 0
- Limonene and pinene degradation: 1, 0
- ATP biosynthesis: 1, 0
- L-leucine degradation I: 1, 0

Biomass reaction Biomass_Bacteria: 54.613 H2O + 59.98 ATP + 0.001787 NAD + 4.5e-05 NADH + 0.000335 NADPH + 0.000112 NADP + 0.000168 CoA + 0.01128 NH3 + 0.000223 FAD + 0.000223 Pyridoxal phosphate + 0.000223 S-Adenosyl-L-methionine + 0.000279 Acetyl-CoA + 0.2557 L-Glutamate + 0.000223 Heme + 0.003008 Mn2+ + 0.5953 Glycine + 0.003008 Zn2+ + 0.4991 L-Alanine + 0.2091 GTP + 0.3334 L-Lysine + 0.2342 L-Aspartate + 0.000223 GSH + 0.00376 Sulfate + 0.2874 L-Arginine + 0.1298 CTP + 0.2557 L-Glutamine + 0.2097 L-Serine + 0.000223 TPP + 0.003008 Cu2+ + 0.1493 L-Methionine + 0.1401 UTP + 0.004512 Ca2+ + 0.05523 L-Tryptophan + 0.18 L-Phenylalanine + 0.134 L-Tyrosine + 3.1e-05 Malonyl-CoA + 9.8e-05 Succinyl-CoA + 0.08899 L-Cysteine + 0.000223 Tetrahydrofolate + 0.004512 Cl- + 0.4378 L-Leucine + 0.02481 dATP + 0.03327 Putrescine + 0.0921 L-Histidine + 0.000223 5-10-Methylenetetrahydrofolate + 0.2148 L-Proline + 0.2342 L-Asparagine + 0.003008 Co2+ + 0.4119 L-Valine + 0.2465 L-Threonine + 0.000223 10-Formyltetrahydrofolate + 0.000223 Chorismate + 0.000223 Riboflavin + 0.02561 dGTP + 0.007519 Mg + 0.006744 Spermidine + 0.2823 L-Isoleucine + 0.000223 5-Methyltetrahydrofolate + 0.02561 dCTP + 0.02481 TTP + 0.000223 Siroheme + 5.5e-05 Bactoprenyl diphosphate + 0.006767 Fe2+ + 0.006767 fe3 + 0.001345 two linked disacharide tripeptide murein units (uncrosslinked, middle of chain) + 0.000605 two disacharide linked murein units, tripeptide crosslinked tetrapeptide (A2pm->D-ala) (middle of chain) + 0.005381 two linked disacharide tetrapeptide murein units (uncrosslinked, middle of chain) + 0.005448 two disacharide linked murein units, tetrapeptide corsslinked tetrapeptide (A2pm->D-ala) (middle of chain) + 0.000673 three disacharide linked murein units (tetrapeptide crosslinked tetrapeptide (A2pm->D-ala) & tetrapeptide corsslinked tetrapeptide (A2pm->D-ala)) (middle of chain) => 59.81 ADP + 58.8062 Phosphate + 0.7498 PPi + 59.81 H+ + Biomass